One subsystem of ArabidopsisCoreModel (emilpaulitz/PCM), a genome-scale metabolic model of an organism or community that the file does not name: 3 reactions and 1 gene.

1. 2-methyl-4-amino-5-hydroxymethylpyrimidine-diphosphate:4-methyl-5-(2-phosphoethyl)-thiazole 2-methyl-4-aminopyridine-5-methenyltransferase, EC 2.5.1.3
   H+ + 4-Amino-5-hydroxymethyl-2-methylpyrimidine diphosphate + 4-Methyl-5-(2-phosphooxyethyl)thiazole => Diphosphate, Pyrophosphate + Thiamin monophosphate  (chloroplast)
   Genes: At1g22940
   Note: Imported from aragem model, gpr from Uniprot

2. thiamin monophosphate phosphohydrolase, EC 3.1.3.1, 3.1.3.100, 3.1.3.2
   H2O + Thiamin monophosphate => Orthophosphate + Thiamine  (chloroplast)
   Note: Imported from aragem model, gpr from Uniprot

3. ATP:thiamine diphosphotransferase, EC 2.7.6.2
   Adenosine triphosphate + Thiamine => H+ + Adenosine 5-phosphate + ThPP, Thiamine pyrophosphate  (chloroplast)
   Note: Evidence and GPR from Uniprot or BRENDA

Subsystem: Thiamine metabolism,MetaCyc:thiamine diphosphate biosynthesis IV (eukaryotes)